One subsystem of AGORA2 Stenotrophomonas maltophilia EPM1, a genome-scale metabolic model of Stenotrophomonas maltophilia EPM1, version 2.01: 18 reactions and 17 genes.

reaction | equation | compartment | EC | gene rule | PMID
1-deoxy-D-xylulose 5-phosphate synthase | Glyceraldehyde 3-phosphate + H+ + Pyruvate → CO2 + 1-deoxy-D-xylulose 5-phosphate | cytosol | 4.1.3.37 | EPM1_RS06275 or dxs [WP_032964317.1] | -
1-deoxy-D-xylulose reductoisomerase, reversible | 1-deoxy-D-xylulose 5-phosphate + H+ + NADPH ⇌ 2-C-methyl-D-erythritol 4-phosphate + NADP+ | cytosol | 1.1.1.267 | EPM1_RS14100 or K7574_RS06675 [WP_005408741.1] | -
2-C-methyl-D-erythritol 4-phosphate cytidylyltransferase | 2-C-methyl-D-erythritol 4-phosphate + CTP + H+ → 4-(cytidine 5-diphospho)-2-C-methyl-D-erythritol + Diphosphate | cytosol | 2.7.7.60 | ispD [WP_005409004.1] or EPM1_RS12855 | -
4-(cytidine 5-diphospho)-2-C-methyl-D-erythritol kinase | 4-(cytidine 5-diphospho)-2-C-methyl-D-erythritol + ATP → 2-phospho-4-(cytidine 5-diphospho)-2-C-methyl-D-erythritol + ADP + H+ | cytosol | 2.7.1.148 | EPM1_RS16970 | -
2-C-methyl-D-erythritol 2,4-cyclodiphosphate synthase | 2-phospho-4-(cytidine 5-diphospho)-2-C-methyl-D-erythritol → 2-C-methyl-D-erythritol 2,4-cyclodiphosphate + CMP | cytosol | 4.6.1.12 | EPM1_RS12850 or WP_005412925.1 | -
2C-methyl-D-erythritol 2,4 cyclodiphosphate dehydratase | 2-C-methyl-D-erythritol 2,4-cyclodiphosphate + NADH → 1-hydroxy-2-methyl-2-(E)-butenyl 4-diphosphate + H2O + NAD+ | cytosol | 1.17.7.1 | EPM1_RS12530 | -
1-hydroxy-2-methyl-2-(E)-butenyl 4-diphosphate reductase (dmpp) | 1-hydroxy-2-methyl-2-(E)-butenyl 4-diphosphate + H+ + NADH → Dimethylallyl diphosphate + H2O + NAD+ | cytosol | 1.17.1.2 | EPM1_RS14795 or ispH [WP_005408565.1] | -
Dimethylallyl-diphosphate:aspulvinone-E dimethylallyltransferase | Aspulvinone E + 2 Dimethylallyl diphosphate ⇌ Aspulvinone H + 2 Diphosphate | cytosol | - | EPM1_RS01315 | -
4-hydroxy-3-methylbut-2-enyl diphosphate reductase (NADP), reversible | 1-hydroxy-2-methyl-2-(E)-butenyl 4-diphosphate + H+ + NADPH ⇌ Dimethylallyl diphosphate + H2O + NADP+ | cytosol | 1.17.1.2 | ispH [WP_005408565.1] or EPM1_RS14795 | -
dimethylallyl-diphosphate:leachianone-G 2-dimethylallyltransferase | Dimethylallyl diphosphate + Leachianone G ⇌ Diphosphate + Sophoraflavanone G | cytosol | - | EPM1_RS12780 | -
1-hydroxy-2-methyl-2-(E)-butenyl 4-diphosphate reductase (ipdp) | 1-hydroxy-2-methyl-2-(E)-butenyl 4-diphosphate + H+ + NADH → H2O + Isopentenyl diphosphate + NAD+ | cytosol | 1.17.1.2 | ispH [WP_005408565.1] or EPM1_RS14795 | -
geranylgeranyltranstransferase | 2-trans,6-trans,10-trans-geranylgeranyl diphosphate(3-) + Isopentenyl diphosphate → all-trans-Pentaprenyl diphosphate + Diphosphate | cytosol | 2.5.1.81 | EPM1_RS15310 | -
trans-pentaprenyltranstransferase | Isopentenyl diphosphate + all-trans-Pentaprenyl diphosphate → all-trans-Hexaprenyl diphosphate + Diphosphate | cytosol | 2.5.1.90 | EPM1_RS15310 | -
trans-hexaprenyltranstransferase | all-trans-Hexaprenyl diphosphate + Isopentenyl diphosphate → all-trans-Heptaprenyl diphosphate + Diphosphate | cytosol | 2.5.1.30 | EPM1_RS15310 | -
all-trans-Heptaprenyltransferase | all-trans-Heptaprenyl diphosphate + Isopentenyl diphosphate → all-trans-Octaprenyl diphosphate + Diphosphate | cytosol | 2.5.1.90 | EPM1_RS15310 | -
isopentenyl-diphosphateNAD(P)+ oxidoreductase | 1-hydroxy-2-methyl-2-(E)-butenyl 4-diphosphate + H+ + NADPH → H2O + Isopentenyl diphosphate + NADP+ | cytosol | 1.17.1.2 | ispH [WP_005408565.1] or EPM1_RS14795 | -
S-prenyl-L-cysteine:oxygen oxidoreductase | H2O + O2 + Prenyl-L-cysteine → L-cysteine + Hydrogen peroxide + Prenal | cytosol | - | WP_024956784.1 or WP_005412147.1 | -
solanesyl-diphosphate:4-hydroxybenzoate nonaprenyltransferase | 4-hydroxybenzoate + all-trans-Nonaprenyl diphosphate; solanesyl diphosphate ⇌ Nonaprenyl-4-hydroxybenzoate + Diphosphate | cytosol | - | EPM1_RS01315 | -

Subsystem: Terpenoid backbone biosynthesis